One subsystem of filtered-Reactions.tbl (DriesClose/Validation-PaRMMoSaHN), a genome-scale metabolic model of an organism or community that the file does not name: 5 reactions and 5 genes.

1. Ethanol:NADP+ oxidoreductase, EC 1.1.1.2
   NADP + Ethanol <=> H+ + NADPH + Acetaldehyde  (cytosol)
   Genes: HFBJIN_09995 or HFBJIN_12605

2. Glycerol:NADP+ oxidoreductase, EC 1.1.1.2
   NADP + Glycerol <=> H+ + NADPH + D-Glyceraldehyde  (cytosol)
   Genes: HFBJIN_09995 or HFBJIN_12605 or HFBJIN_19080

3. D-Xylonate hydro-lyase, EC 4.2.1.82
   D-Xylonate => H2O + 2-Dehydro-3-deoxy-D-xylonate  (cytosol)
   Genes: HFBJIN_08160 or HFBJIN_20810

4. indole-3-ethanol:NADP+ oxidoreductase, EC 1.1.1.2
   NADP + Tryptophol <=> H+ + NADPH + Indoleacetaldehyde  (cytosol)
   Genes: HFBJIN_09995 or HFBJIN_12605

5. 6-Hydroxyhexanoate:NADP+ oxidoreductase, EC 1.1.1.2
   NADP + 6-Hydroxyhexanoate <=> H+ + NADPH + 6-Oxohexanoate  (cytosol)
   Genes: HFBJIN_09995 or HFBJIN_12605

Subsystem: ethylene glycol biosynthesis (engineered)